# Metabolic pathways - Flagellimonas maritima (part 2 of 7)
KEGG pathway spon01100
Organism: Flagellimonas maritima (Prokaryotes > Bacteria > Bacteroidota > Flagellimonas)
The steps and any description are KEGG's general ones. This genome's genes are matched to them by orthology.

## Histidine biosynthesis, PRPP => histidine (module M00026, complete in this genome)
(3) Phosphoribosyl-AMP <=> 5-(5-Phospho-D-ribosylaminoformimino)-1-(5-phosphoribosyl)-imidazole-4-carboxamide. Phosphoribosyl-AMP + H2O <=> 5-(5-Phospho-D-ribosylaminoformimino)-1-(5-phosphoribosyl)-imidazole-4-carboxamide (R04037, EC 3.5.4.19). Catalysed by phosphoribosyl-AMP cyclohydrolase / phosphoribosyl-ATP pyrophosphohydrolase: HME9304_03082.
(4) 5-(5-Phospho-D-ribosylaminoformimino)-1-(5-phosphoribosyl)-imidazole-4-carboxamide <=> N-(5'-Phospho-D-1'-ribulosylformimino)-5-amino-1-(5''-phospho-D-ribosyl)-4-imidazolecarboxamide (R04640, EC 5.3.1.16). Catalysed by phosphoribosylformimino-5-aminoimidazole carboxamide ribotide isomerase: hisA (HME9304_03079).
(5) N-(5'-Phospho-D-1'-ribulosylformimino)-5-amino-1-(5''-phospho-D-ribosyl)-4-imidazolecarboxamide <=> D-erythro-1-(Imidazol-4-yl)glycerol 3-phosphate. N-(5'-Phospho-D-1'-ribulosylformimino)-5-amino-1-(5''-phospho-D-ribosyl)-4-imidazolecarboxamide + L-Glutamine <=> D-erythro-1-(Imidazol-4-yl)glycerol 3-phosphate + 1-(5'-Phosphoribosyl)-5-amino-4-imidazolecarboxamide + L-Glutamate (R04558, EC 4.3.2.10). Catalysed by imidazole glycerol-phosphate synthase subunit HisF: hisF (HME9304_03081); imidazole glycerol-phosphate synthase subunit HisH: hisH (HME9304_03077).
(6) D-erythro-1-(Imidazol-4-yl)glycerol 3-phosphate <=> 3-(Imidazol-4-yl)-2-oxopropyl phosphate. D-erythro-1-(Imidazol-4-yl)glycerol 3-phosphate <=> 3-(Imidazol-4-yl)-2-oxopropyl phosphate + H2O (R03457, EC 4.2.1.19). Catalysed by imidazoleglycerol-phosphate dehydratase / histidinol-phosphatase: hisB (HME9304_03076).
(7) 3-(Imidazol-4-yl)-2-oxopropyl phosphate <=> L-Histidinol phosphate. L-Histidinol phosphate + 2-Oxoglutarate <=> 3-(Imidazol-4-yl)-2-oxopropyl phosphate + L-Glutamate (R03243, EC 2.6.1.9). Catalysed by histidinol-phosphate aminotransferase: hisC (HME9304_02089), HME9304_02860, HME9304_03075, HME9304_03303.
(8) L-Histidinol phosphate <=> L-Histidinol. L-Histidinol phosphate + H2O <=> L-Histidinol + Orthophosphate (R03013, EC 3.1.3.15). Catalysed by imidazoleglycerol-phosphate dehydratase / histidinol-phosphatase: hisB.
(9) L-Histidinol <=> L-Histidinal. L-Histidinol + NAD+ <=> L-Histidinal + NADH + H+ (R03012, EC 1.1.1.23). Catalysed by histidinol dehydrogenase: hisD (HME9304_03074).
(10) L-Histidinal <=> L-Histidine. L-Histidinal + H2O + NAD+ <=> L-Histidine + NADH + H+ (R01163, EC 1.1.1.23). Catalysed by histidinol dehydrogenase: hisD.

## Lysine biosynthesis, DAP aminotransferase pathway, aspartate => lysine (module M00527, complete in this genome)
(1) L-Aspartate <=> 4-Phospho-L-aspartate. ATP + L-Aspartate <=> ADP + 4-Phospho-L-aspartate (R00480, EC 2.7.2.4). Catalysed by aspartate kinase: lysC (HME9304_01894); bifunctional aspartokinase / homoserine dehydrogenase 1: metX (HME9304_02247), HME9304_02763.
(2) 4-Phospho-L-aspartate <=> L-Aspartate 4-semialdehyde. L-Aspartate 4-semialdehyde + Orthophosphate + NADP+ <=> 4-Phospho-L-aspartate + NADPH + H+ (R02291, EC 1.2.1.11). Catalysed by aspartate-semialdehyde dehydrogenase: HME9304_01436.
(3) L-Aspartate 4-semialdehyde <=> (2S,4S)-4-Hydroxy-2,3,4,5-tetrahydrodipicolinate. L-Aspartate 4-semialdehyde + Pyruvate <=> (2S,4S)-4-Hydroxy-2,3,4,5-tetrahydrodipicolinate + H2O (R10147, EC 4.3.3.7). Catalysed by 4-hydroxy-tetrahydrodipicolinate synthase: HME9304_03410.
(4) (2S,4S)-4-Hydroxy-2,3,4,5-tetrahydrodipicolinate <=> 2,3,4,5-Tetrahydrodipicolinate. 2,3,4,5-Tetrahydrodipicolinate + NAD+ + H2O <=> (2S,4S)-4-Hydroxy-2,3,4,5-tetrahydrodipicolinate + NADH + H+ (R04198, EC 1.17.1.8). Catalysed by 4-hydroxy-tetrahydrodipicolinate reductase: dapB (HME9304_00302). Alternatively: 2,3,4,5-Tetrahydrodipicolinate + NADP+ + H2O <=> (2S,4S)-4-Hydroxy-2,3,4,5-tetrahydrodipicolinate + NADPH + H+ (R04199, EC 1.17.1.8). Catalysed by 4-hydroxy-tetrahydrodipicolinate reductase: dapB.
(5) 2,3,4,5-Tetrahydrodipicolinate <=> LL-2,6-Diaminoheptanedioate. LL-2,6-Diaminoheptanedioate + 2-Oxoglutarate <=> 2,3,4,5-Tetrahydrodipicolinate + L-Glutamate + H2O (R07613, EC 2.6.1.83). Catalysed by LL-diaminopimelate aminotransferase: HME9304_02270.
(6) LL-2,6-Diaminoheptanedioate <=> meso-2,6-Diaminoheptanedioate (R02735, EC 5.1.1.7). Catalysed by diaminopimelate epimerase: dapF (HME9304_00007).
(7) meso-2,6-Diaminoheptanedioate <=> L-Lysine. meso-2,6-Diaminoheptanedioate <=> L-Lysine + CO2 (R00451, EC 4.1.1.20). Catalysed by diaminopimelate decarboxylase: lysA (HME9304_00417).

## Deoxyribonucleotide biosynthesis, ADP/GDP/CDP/UDP => dATP/dGTP/dCTP/dUTP (module M00053, complete in this genome)
(1) ADP <=> dADP. dADP + Thioredoxin disulfide + H2O <=> Thioredoxin + ADP (R02017, EC 1.17.4.1). Catalysed by ribonucleoside-diphosphate reductase alpha chain: nrdA (HME9304_01711); ribonucleoside-diphosphate reductase beta chain: nrdB (HME9304_01709).
(2) dADP <=> dATP. ATP + dADP <=> ADP + dATP (R01137, EC 2.7.4.6). Catalysed by nucleoside-diphosphate kinase: HME9304_00316.
(3) New starting compound: GDP <=> dGDP. dGDP + Thioredoxin disulfide + H2O <=> GDP + Thioredoxin (R02019, EC 1.17.4.1). Catalysed by ribonucleoside-diphosphate reductase alpha chain: nrdA; ribonucleoside-diphosphate reductase beta chain: nrdB.
(4) dGDP <=> dGTP. ATP + dGDP <=> ADP + dGTP (R01857, EC 2.7.4.6). Catalysed by nucleoside-diphosphate kinase: HME9304_00316.
(5) New starting compound: CDP <=> dCDP. dCDP + Thioredoxin disulfide + H2O <=> Thioredoxin + CDP (R02024, EC 1.17.4.1). Catalysed by ribonucleoside-diphosphate reductase alpha chain: nrdA; ribonucleoside-diphosphate reductase beta chain: nrdB.
(6) dCDP <=> dCTP. ATP + dCDP <=> ADP + dCTP (R02326, EC 2.7.4.6). Catalysed by nucleoside-diphosphate kinase: HME9304_00316.
(7) New starting compound: UDP <=> dUDP. dUDP + Thioredoxin disulfide + H2O <=> Thioredoxin + UDP (R02018, EC 1.17.4.1). Catalysed by ribonucleoside-diphosphate reductase alpha chain: nrdA; ribonucleoside-diphosphate reductase beta chain: nrdB.
(8) dUDP <=> dUTP. ATP + dUDP <=> ADP + dUTP (R02331, EC 2.7.4.6). Catalysed by nucleoside-diphosphate kinase: HME9304_00316.

## Gluconeogenesis, oxaloacetate => fructose-6P (module M00003, complete in this genome)
(1) Oxaloacetate <=> Phosphoenolpyruvate. ATP + Oxaloacetate <=> ADP + Phosphoenolpyruvate + CO2 (R00341, EC 4.1.1.49). Catalysed by phosphoenolpyruvate carboxykinase (ATP): pckA (HME9304_01112), HME9304_02052.
(2) Phosphoenolpyruvate <=> 2-Phospho-D-glycerate. Reaction R00658 (HME9304_00775), as in step 9 of module M00001.
(3) 2-Phospho-D-glycerate <=> 3-Phospho-D-glycerate. Reaction R01518 (gpmI), as in step 8 of module M00001.
(4) 3-Phospho-D-glycerate <=> 3-Phospho-D-glyceroyl phosphate. Reaction R01512 (HME9304_01525), as in step 7 of module M00001.
(5) 3-Phospho-D-glyceroyl phosphate <=> D-Glyceraldehyde 3-phosphate. Reaction R01061 (gapA, HME9304_01013, HME9304_02403, HME9304_02798), as in step 6 of module M00001.
(6) D-Glyceraldehyde 3-phosphate <=> Glycerone phosphate. Reaction R01015 (tpiA), as in step 5 of module M00001.
(7) Glycerone phosphate + D-Glyceraldehyde 3-phosphate <=> D-Fructose 1,6-bisphosphate. Reaction R01068 (fbaA), as in step 4 of module M00001.
(8) D-Fructose 1,6-bisphosphate <=> D-Fructose 6-phosphate. D-Fructose 1,6-bisphosphate + H2O <=> D-Fructose 6-phosphate + Orthophosphate (R00762, EC 3.1.3.11). Catalysed by fructose-1,6-bisphosphatase I: HME9304_01892.

## Tryptophan biosynthesis, chorismate => tryptophan (module M00023, complete in this genome)
(1) Chorismate <=> Anthranilate. Chorismate + Ammonia <=> Anthranilate + Pyruvate + H2O (R00985, EC 4.1.3.27). Catalysed by anthranilate synthase component I: trpE (HME9304_02450); anthranilate synthase component II: trpG (HME9304_02449). Alternatively: Chorismate + L-Glutamine <=> Anthranilate + Pyruvate + L-Glutamate (R00986, EC 4.1.3.27). Catalysed by anthranilate synthase component I: trpE; anthranilate synthase component II: trpG.
(2) Anthranilate <=> N-(5-Phospho-D-ribosyl)anthranilate. N-(5-Phospho-D-ribosyl)anthranilate + Diphosphate <=> Anthranilate + 5-Phospho-alpha-D-ribose 1-diphosphate (R01073, EC 2.4.2.18). Catalysed by anthranilate phosphoribosyltransferase: trpD (HME9304_02448).
(3) N-(5-Phospho-D-ribosyl)anthranilate <=> 1-(2-Carboxyphenylamino)-1-deoxy-D-ribulose 5-phosphate (R03509, EC 5.3.1.24). Catalysed by phosphoribosylanthranilate isomerase: trpF (HME9304_02445).
(4) 1-(2-Carboxyphenylamino)-1-deoxy-D-ribulose 5-phosphate <=> Indoleglycerol phosphate. 1-(2-Carboxyphenylamino)-1-deoxy-D-ribulose 5-phosphate <=> Indoleglycerol phosphate + CO2 + H2O (R03508, EC 4.1.1.48). Catalysed by indole-3-glycerol phosphate synthase: trpC (HME9304_02447).
(5) Indoleglycerol phosphate <=> L-Tryptophan. L-Serine + Indoleglycerol phosphate <=> L-Tryptophan + D-Glyceraldehyde 3-phosphate + H2O (R02722, EC 4.2.1.20). Catalysed by tryptophan synthase alpha chain: trpA (HME9304_02443); tryptophan synthase beta chain: trpB (HME9304_02444).

## Threonine biosynthesis, aspartate => homoserine => threonine (module M00018, complete in this genome)
(1) L-Aspartate <=> 4-Phospho-L-aspartate. Reaction R00480 (lysC, metX, HME9304_02763), as in step 1 of module M00527.
(2) 4-Phospho-L-aspartate <=> L-Aspartate 4-semialdehyde. Reaction R02291 (HME9304_01436), as in step 2 of module M00527.
(3) L-Aspartate 4-semialdehyde <=> L-Homoserine. L-Homoserine + NAD+ <=> L-Aspartate 4-semialdehyde + NADH + H+ (R01773, EC 1.1.1.3). Catalysed by bifunctional aspartokinase / homoserine dehydrogenase 1: metX, HME9304_02763. Alternatively: L-Homoserine + NADP+ <=> L-Aspartate 4-semialdehyde + NADPH + H+ (R01775, EC 1.1.1.3). Catalysed by bifunctional aspartokinase / homoserine dehydrogenase 1: metX, HME9304_02763.
(4) L-Homoserine <=> O-Phospho-L-homoserine. ATP + L-Homoserine <=> ADP + O-Phospho-L-homoserine (R01771, EC 2.7.1.39). Catalysed by homoserine kinase: HME9304_02762.
(5) O-Phospho-L-homoserine <=> L-Threonine. O-Phospho-L-homoserine + H2O <=> L-Threonine + Orthophosphate (R01466, EC 4.2.3.1). Catalysed by threonine synthase: thrC (HME9304_02760).

## Lycopene biosynthesis, geranylgeranyl-PP => lycopene (module M00097, complete in this genome)
(1) Geranylgeranyl diphosphate <=> Prephytoene diphosphate. 2 Geranylgeranyl diphosphate <=> Diphosphate + Prephytoene diphosphate (R02065, EC 2.5.1.32). Catalysed by 15-cis-phytoene synthase: crtB (HME9304_02557).
(2) Prephytoene diphosphate <=> 15-cis-Phytoene. Prephytoene diphosphate <=> Diphosphate + 15-cis-Phytoene (R04218, EC 2.5.1.32). Catalysed by 15-cis-phytoene synthase: crtB.
(3) 15-cis-Phytoene <=> 15,9'-dicis-Phytofluene. Reaction R09653. No gene is listed for this step.
(4) 15,9'-dicis-Phytofluene <=> 9,15,9'-tricis-zeta-Carotene. Reaction R09654. No gene is listed for this step.
(5) 9,15,9'-tricis-zeta-Carotene <=> 9,9'-dicis-zeta-Carotene. Reaction R09655. No gene is listed for this step.
(6) 9,9'-dicis-zeta-Carotene <=> 7,9,9'-tricis-Neurosporene. Reaction R09656. No gene is listed for this step.
(7) 7,9,9'-tricis-Neurosporene <=> 7,9,7',9'-tetracis-Lycopene. Reaction R09658. No gene is listed for this step.
(8) 7,9,7',9'-tetracis-Lycopene <=> Lycopene. Reaction R07512. No gene is listed for this step.
(9) From the product of step 2: 15-cis-Phytoene <=> all-trans-Phytofluene. 15-cis-Phytoene + Acceptor <=> all-trans-Phytofluene + Reduced acceptor (R09692, EC 1.3.99.28, 1.3.99.29, 1.3.99.31). Catalysed by phytoene desaturase: HME9304_02558.
(10) all-trans-Phytofluene <=> all-trans-zeta-Carotene. all-trans-Phytofluene + Acceptor <=> all-trans-zeta-Carotene + Reduced acceptor (R04787, EC 1.3.99.28, 1.3.99.29, 1.3.99.31). Catalysed by phytoene desaturase: HME9304_02558.
(11) all-trans-zeta-Carotene <=> all-trans-Neurosporene. all-trans-zeta-Carotene + Reduced acceptor + Oxygen <=> all-trans-Neurosporene + 2 H2O + Acceptor (R04798, EC 1.3.99.26, 1.3.99.28, 1.3.99.31). Catalysed by phytoene desaturase: HME9304_02558.
(12) all-trans-Neurosporene <=> Lycopene. all-trans-Neurosporene + Reduced acceptor + Oxygen <=> Lycopene + Acceptor + 2 H2O (R04800, EC 1.3.99.26, 1.3.99.31). Catalysed by phytoene desaturase: HME9304_02558.

## Guanine ribonucleotide biosynthesis, IMP => GDP,GTP (module M00050, complete in this genome)
(1) IMP <=> Xanthosine 5'-phosphate. IMP + NAD+ + H2O <=> Xanthosine 5'-phosphate + NADH + H+ (R01130, EC 1.1.1.205). Catalysed by IMP dehydrogenase: guaB (HME9304_00420).
(2) Xanthosine 5'-phosphate <=> GMP. ATP + Xanthosine 5'-phosphate + Ammonia <=> AMP + Diphosphate + GMP (R01230, EC 6.3.5.2). Catalysed by GMP synthase (glutamine-hydrolysing): guaA (HME9304_02631). Alternatively: ATP + Xanthosine 5'-phosphate + L-Glutamine + H2O <=> AMP + Diphosphate + GMP + L-Glutamate (R01231, EC 6.3.5.2). Catalysed by GMP synthase (glutamine-hydrolysing): guaA.
(3) GMP <=> GDP. ATP + GMP <=> ADP + GDP (R00332, EC 2.7.4.8). Catalysed by guanylate kinase: HME9304_01725.
(4) GDP <=> GTP. ATP + GDP <=> ADP + GTP (R00330, EC 2.7.4.6). Catalysed by nucleoside-diphosphate kinase: HME9304_00316.

## Pyrimidine ribonucleotide biosynthesis, UMP => UDP/UTP,CDP/CTP (module M00052, complete in this genome)
(1) UMP <=> UDP. ATP + UMP <=> ADP + UDP (R00158, EC 2.7.4.22). Catalysed by uridylate kinase: pyrH (HME9304_02078).
(2) UDP <=> UTP. ATP + UDP <=> ADP + UTP (R00156, EC 2.7.4.6). Catalysed by nucleoside-diphosphate kinase: HME9304_00316.
(3) UTP <=> CTP. ATP + UTP + Ammonia <=> ADP + Orthophosphate + CTP (R00571, EC 6.3.4.2). Catalysed by CTP synthase: pyrG (HME9304_02639). Alternatively: ATP + UTP + L-Glutamine + H2O <=> ADP + Orthophosphate + CTP + L-Glutamate (R00573, EC 6.3.4.2). Catalysed by CTP synthase: pyrG.
(4) CTP <=> CDP. ATP + CDP <=> ADP + CTP (R00570, EC 2.7.4.6). Catalysed by nucleoside-diphosphate kinase: HME9304_00316.

## Coenzyme A biosynthesis, pantothenate => CoA (module M00120, complete in this genome)
(1) Pantothenate <=> D-4'-Phosphopantothenate. ATP + Pantothenate <=> ADP + D-4'-Phosphopantothenate (R03018, EC 2.7.1.33). Catalysed by type III pantothenate kinase: coaX (HME9304_01010).
(2) D-4'-Phosphopantothenate <=> (R)-4'-Phosphopantothenoyl-L-cysteine. CTP + D-4'-Phosphopantothenate + L-Cysteine <=> CMP + Diphosphate + (R)-4'-Phosphopantothenoyl-L-cysteine (R04231, EC 6.3.2.5). Catalysed by phosphopantothenoylcysteine decarboxylase / phosphopantothenate---cysteine ligase: HME9304_03407.
(3) (R)-4'-Phosphopantothenoyl-L-cysteine <=> Pantetheine 4'-phosphate. (R)-4'-Phosphopantothenoyl-L-cysteine <=> Pantetheine 4'-phosphate + CO2 (R03269, EC 4.1.1.36). Catalysed by phosphopantothenoylcysteine decarboxylase / phosphopantothenate---cysteine ligase: HME9304_03407.
(4) Pantetheine 4'-phosphate <=> Dephospho-CoA. ATP + Pantetheine 4'-phosphate <=> Diphosphate + Dephospho-CoA (R03035, EC 2.7.7.3). Catalysed by pantetheine-phosphate adenylyltransferase: coaD (HME9304_02435).
(5) Dephospho-CoA <=> CoA. ATP + Dephospho-CoA <=> ADP + CoA (R00130, EC 2.7.1.24). Catalysed by dephospho-CoA kinase: HME9304_03401.

## Biotin biosynthesis, pimeloyl-ACP/CoA => biotin (module M00123, complete in this genome)
(1) Pimeloyl-[acyl-carrier protein] <=> 8-Amino-7-oxononanoate. Pimeloyl-[acyl-carrier protein] + L-Alanine <=> 8-Amino-7-oxononanoate + Acyl-carrier protein + CO2 (R10124, EC 2.3.1.47). Catalysed by 8-amino-7-oxononanoate synthase: bioF (HME9304_00163), HME9304_01197.
(2) New starting compound: Pimeloyl-CoA <=> 8-Amino-7-oxononanoate. Pimeloyl-CoA + L-Alanine <=> 8-Amino-7-oxononanoate + CoA + CO2 (R03210, EC 2.3.1.47). Catalysed by 8-amino-7-oxononanoate synthase: bioF, HME9304_01197.
(3) 8-Amino-7-oxononanoate <=> 7,8-Diaminononanoate. S-Adenosyl-L-methionine + 8-Amino-7-oxononanoate <=> S-Adenosyl-4-methylthio-2-oxobutanoate + 7,8-Diaminononanoate (R03231, EC 2.6.1.62). Catalysed by adenosylmethionine---8-amino-7-oxononanoate aminotransferase: bioA (HME9304_01193).
(4) 7,8-Diaminononanoate <=> Dethiobiotin. ATP + 7,8-Diaminononanoate + CO2 <=> ADP + Orthophosphate + Dethiobiotin (R03182, EC 6.3.3.3). Catalysed by dethiobiotin synthetase: bioD (HME9304_01195).
(5) Dethiobiotin <=> Biotin. Dethiobiotin + Sulfur donor + 2 S-Adenosyl-L-methionine + 2 e- + 2 H+ <=> Biotin + 2 L-Methionine + 2 5'-Deoxyadenosine (R01078, EC 2.8.1.6). Catalysed by biotin synthase: bioB (HME9304_01190).

## UDP-ManNAc3NAcA biosynthesis, UDP-GlcNAc => UDP-ManNAc3NAcA (module M01035, complete in this genome)
(1) UDP-N-acetyl-alpha-D-glucosamine <=> UDP-N-acetyl-2-amino-2-deoxy-D-glucuronate. UDP-N-acetyl-alpha-D-glucosamine + 2 NAD+ + H2O <=> UDP-N-acetyl-2-amino-2-deoxy-D-glucuronate + 2 NADH + 2 H+ (R00421, EC 1.1.1.136). Catalysed by UDP-N-acetyl-D-glucosamine/UDP-N-acetyl-D-galactosamine dehydrogenase: wbpO (HME9304_02838).
(2) UDP-N-acetyl-2-amino-2-deoxy-D-glucuronate <=> UDP-2-acetamido-2-deoxy-alpha-D-ribo-hex-3-uluronate. UDP-N-acetyl-2-amino-2-deoxy-D-glucuronate + NAD+ <=> UDP-2-acetamido-2-deoxy-alpha-D-ribo-hex-3-uluronate + NADH + H+ (R10140, EC 1.1.1.335). Catalysed by UDP-N-acetyl-2-amino-2-deoxyglucuronate dehydrogenase: wbpB (HME9304_01540).
(3) UDP-2-acetamido-2-deoxy-alpha-D-ribo-hex-3-uluronate <=> UDP-2-acetamido-3-amino-2,3-dideoxy-alpha-D-glucuronate. UDP-2-acetamido-2-deoxy-alpha-D-ribo-hex-3-uluronate + L-Glutamate <=> UDP-2-acetamido-3-amino-2,3-dideoxy-alpha-D-glucuronate + 2-Oxoglutarate (R10141, EC 2.6.1.98). Catalysed by UDP-2-acetamido-2-deoxy-ribo-hexuluronate aminotransferase: HME9304_02058.
(4) UDP-2-acetamido-3-amino-2,3-dideoxy-alpha-D-glucuronate <=> UDP-2,3-diacetamido-2,3-dideoxy-alpha-D-glucuronate. Acetyl-CoA + UDP-2-acetamido-3-amino-2,3-dideoxy-alpha-D-glucuronate <=> CoA + UDP-2,3-diacetamido-2,3-dideoxy-alpha-D-glucuronate (R10100, EC 2.3.1.201). Catalysed by UDP-2-acetamido-3-amino-2,3-dideoxy-glucuronate N-acetyltransferase: wbpD (HME9304_01539).
(5) UDP-2,3-diacetamido-2,3-dideoxy-alpha-D-glucuronate <=> UDP-2,3-diacetamido-2,3-dideoxy-alpha-D-mannuronate (R09600, EC 5.1.3.23). Catalysed by UDP-GlcNAc3NAcA epimerase: wbpI (HME9304_01541).

## Methionine degradation (module M00035, complete in this genome)
(1) L-Methionine <=> S-Adenosyl-L-methionine. Orthophosphate + Diphosphate + S-Adenosyl-L-methionine <=> ATP + L-Methionine + H2O (R00177, EC 2.5.1.6). Catalysed by S-adenosylmethionine synthetase: metK (HME9304_02240).
(2) S-Adenosyl-L-methionine <=> S-Adenosyl-L-homocysteine. S-Adenosyl-L-methionine + DNA cytosine <=> S-Adenosyl-L-homocysteine + 5-Methylcytosine in DNA (R04858, EC 2.1.1.37). Catalysed by DNA (cytosine-5)-methyltransferase 1: HME9304_01496, HME9304_01801, HME9304_02562, HME9304_03154.
(3) S-Adenosyl-L-homocysteine <=> L-Homocysteine. S-Adenosyl-L-homocysteine + H2O <=> Adenosine + L-Homocysteine (R00192, EC 3.13.2.1). Catalysed by adenosylhomocysteinase: ahcY (HME9304_01168).
(4) L-Serine + L-Homocysteine <=> L-Cystathionine. L-Serine + L-Homocysteine <=> L-Cystathionine + H2O (R01290, EC 4.2.1.22). Catalysed by cystathionine beta-synthase: cysK (HME9304_00739), HME9304_02985.

## Adenine ribonucleotide biosynthesis, IMP => ADP,ATP (module M00049, complete in this genome)
(1) IMP <=> N6-(1,2-Dicarboxyethyl)-AMP. GTP + IMP + L-Aspartate <=> GDP + Orthophosphate + N6-(1,2-Dicarboxyethyl)-AMP (R01135, EC 6.3.4.4). Catalysed by adenylosuccinate synthase: purA (HME9304_00329).
(2) N6-(1,2-Dicarboxyethyl)-AMP <=> AMP. N6-(1,2-Dicarboxyethyl)-AMP <=> Fumarate + AMP (R01083, EC 4.3.2.2). Catalysed by adenylosuccinate lyase: purB.
(3) AMP <=> ADP. ATP + AMP <=> 2 ADP (R00127, EC 2.7.4.3). Catalysed by adenylate kinase: HME9304_00837.
(4) ADP <=> ATP. ATP + NDP <=> ADP + Nucleoside triphosphate (R00331, EC 2.7.4.6). Catalysed by nucleoside-diphosphate kinase: HME9304_00316.

## CMP-KDO biosynthesis, ribulose-5P => CMP-KDO (module M00063, complete in this genome)
(1) D-Ribulose 5-phosphate <=> D-Arabinose 5-phosphate. D-Arabinose 5-phosphate <=> D-Ribulose 5-phosphate (R01530, EC 5.3.1.13). Catalysed by arabinose-5-phosphate isomerase: kdsD (HME9304_00354).
(2) D-Arabinose 5-phosphate <=> 3-Deoxy-D-manno-octulosonate 8-phosphate. 3-Deoxy-D-manno-octulosonate 8-phosphate + Orthophosphate <=> Phosphoenolpyruvate + D-Arabinose 5-phosphate + H2O (R03254, EC 2.5.1.55). Catalysed by 2-dehydro-3-deoxyphosphooctonate aldolase (KDO 8-P synthase): kdsA (HME9304_00583).
(3) 3-Deoxy-D-manno-octulosonate 8-phosphate <=> 3-Deoxy-D-manno-octulosonate. 3-Deoxy-D-manno-octulosonate 8-phosphate + H2O <=> 3-Deoxy-D-manno-octulosonate + Orthophosphate (R03350, EC 3.1.3.45). Catalysed by 3-deoxy-D-manno-octulosonate 8-phosphate phosphatase (KDO 8-P phosphatase): kdsC (HME9304_02935).
(4) 3-Deoxy-D-manno-octulosonate <=> CMP-3-deoxy-D-manno-octulosonate. CTP + 3-Deoxy-D-manno-octulosonate <=> Diphosphate + CMP-3-deoxy-D-manno-octulosonate (R03351, EC 2.7.7.38). Catalysed by 3-deoxy-manno-octulosonate cytidylyltransferase (CMP-KDO synthetase): kdsB (HME9304_02709).

## C1-unit interconversion, prokaryotes (module M00140, complete in this genome)
(1) Tetrahydrofolate <=> 5,10-Methylenetetrahydrofolate. 5,10-Methylenetetrahydrofolate + Glycine + H2O <=> Tetrahydrofolate + L-Serine (R00945, EC 2.1.2.1). Catalysed by glycine hydroxymethyltransferase: glyA (HME9304_03379).
(2) 5,10-Methylenetetrahydrofolate <=> 5,10-Methenyltetrahydrofolate. 5,10-Methylenetetrahydrofolate + NADP+ <=> 5,10-Methenyltetrahydrofolate + NADPH (R01220, EC 1.5.1.5). Catalysed by methylenetetrahydrofolate dehydrogenase (NADP+) / methenyltetrahydrofolate cyclohydrolase: folD (HME9304_00757).
(3) 5,10-Methenyltetrahydrofolate <=> 10-Formyltetrahydrofolate. 5,10-Methenyltetrahydrofolate + H2O <=> 10-Formyltetrahydrofolate + H+ (R01655, EC 3.5.4.9). Catalysed by methylenetetrahydrofolate dehydrogenase (NADP+) / methenyltetrahydrofolate cyclohydrolase: folD.
(4) 10-Formyltetrahydrofolate <=> Tetrahydrofolate. Tetrahydrofolate + Formate + ATP <=> ADP + Orthophosphate + 10-Formyltetrahydrofolate (R00943, EC 6.3.4.3). Catalysed by formate--tetrahydrofolate ligase: HME9304_01238.

## Histidine degradation, histidine => N-formiminoglutamate => glutamate (module M00045, complete in this genome)
(1) L-Histidine <=> Urocanate. L-Histidine <=> Urocanate + Ammonia (R01168, EC 4.3.1.3). Catalysed by histidine ammonia-lyase: hutH (HME9304_01984).
(2) Urocanate <=> 4-Imidazolone-5-propanoate. 4-Imidazolone-5-propanoate <=> Urocanate + H2O (R02914, EC 4.2.1.49). Catalysed by urocanate hydratase: hutU (HME9304_01982).
(3) 4-Imidazolone-5-propanoate <=> N-Formimino-L-glutamate. 4-Imidazolone-5-propanoate + H2O <=> N-Formimino-L-glutamate (R02288, EC 3.5.2.7). Catalysed by imidazolonepropionase: HME9304_01983.
(4) N-Formimino-L-glutamate <=> N-Formyl-L-glutamate. Reaction R02286. No gene is listed for this step.
(5) N-Formyl-L-glutamate <=> L-Glutamate. Reaction R00525. No gene is listed for this step.
Alternative to steps 4-5: N-Formimino-L-glutamate <=> L-Glutamate. N-Formimino-L-glutamate + H2O <=> L-Glutamate + Formamide (R02285, EC 3.5.3.8). Catalysed by formiminoglutamase: HME9304_01981.

## Isoleucine biosynthesis, pyruvate => 2-oxobutanoate (module M00535, complete in this genome)
(1) Pyruvate <=> (R)-2-Methylmalate. Acetyl-CoA + Pyruvate + H2O <=> (R)-2-Methylmalate + CoA (R07399, EC 2.3.3.21). Catalysed by (R)-citramalate synthase: cimA (HME9304_03288).
(2) (R)-2-Methylmalate <=> 2-Methylmaleate. (R)-2-Methylmalate <=> 2-Methylmaleate + H2O (R03896, EC 4.2.1.35). Catalysed by 3-isopropylmalate/(R)-2-methylmalate dehydratase large subunit: leuC (HME9304_03286); 3-isopropylmalate/(R)-2-methylmalate dehydratase small subunit: leuD (HME9304_03287).
(3) 2-Methylmaleate <=> D-erythro-3-Methylmalate. 2-Methylmaleate + H2O <=> D-erythro-3-Methylmalate (R03898, EC 4.2.1.35). Catalysed by 3-isopropylmalate/(R)-2-methylmalate dehydratase large subunit: leuC; 3-isopropylmalate/(R)-2-methylmalate dehydratase small subunit: leuD.
(4) D-erythro-3-Methylmalate <=> 2-Oxobutanoate. 2-Oxobutanoate + CO2 + NADH + H+ <=> D-erythro-3-Methylmalate + NAD+ (R00994, EC 1.1.1.85). Catalysed by 3-isopropylmalate dehydrogenase: leuB (HME9304_03289), HME9304_03362.

## Glycine cleavage system (module M00621, complete in this genome)
(1) Glycine + Lipoylprotein <=> [Protein]-S8-aminomethyldihydrolipoyllysine + CO2 (R03425, EC 1.4.4.2). Catalysed by glycine cleavage system P protein (glycine dehydrogenase): gldC (HME9304_00848).
(2) [Protein]-S8-aminomethyldihydrolipoyllysine + Tetrahydrofolate <=> Dihydrolipoylprotein + 5,10-Methylenetetrahydrofolate + Ammonia (R04125, EC 2.1.2.10). Catalysed by glycine cleavage system T protein (aminomethyltransferase): gcvT (HME9304_02759).
(3) Dihydrolipoylprotein <=> Lipoylprotein. Dihydrolipoylprotein + NAD+ <=> Lipoylprotein + NADH + H+ (R03815, EC 1.8.1.4). Catalysed by dihydrolipoyl dehydrogenase: HME9304_02676, pdhD.
(4) From the substrate of step 2: Glycine + Tetrahydrofolate <=> Ammonia + 5,10-Methylenetetrahydrofolate. Glycine + Tetrahydrofolate + NAD+ <=> 5,10-Methylenetetrahydrofolate + Ammonia + CO2 + NADH + H+ (R01221, EC 1.4.1.27). Catalysed by glycine cleavage system P protein (glycine dehydrogenase): gldC; dihydrolipoyl dehydrogenase: HME9304_02676, pdhD; glycine cleavage system T protein (aminomethyltransferase): gcvT; glycine cleavage system H protein: HME9304_02126.

## Galactose degradation, Leloir pathway, galactose => alpha-D-glucose-1P (module M00632, complete in this genome)
(1) D-Galactose <=> alpha-D-Galactose (R10619, EC 5.1.3.3). Catalysed by aldose 1-epimerase: galM (HME9304_00686).
(2) alpha-D-Galactose <=> alpha-D-Galactose 1-phosphate. ATP + alpha-D-Galactose <=> ADP + alpha-D-Galactose 1-phosphate (R01092, EC 2.7.1.6). Catalysed by galactokinase: HME9304_00706, HME9304_00710.
(3) alpha-D-Galactose 1-phosphate + UDP-glucose <=> UDP-alpha-D-galactose + D-Glucose 1-phosphate. UDP-glucose + alpha-D-Galactose 1-phosphate <=> D-Glucose 1-phosphate + UDP-alpha-D-galactose (R00955, EC 2.7.7.12). Catalysed by UDPglucose--hexose-1-phosphate uridylyltransferase: HME9304_00707.
(4) UDP-alpha-D-galactose <=> UDP-glucose. UDP-glucose <=> UDP-alpha-D-galactose (R00291, EC 5.1.3.2). Catalysed by UDP-glucose 4-epimerase: galE (HME9304_02059).

## Leucine biosynthesis, 2-oxoisovalerate => 2-oxoisocaproate (module M00432, complete in this genome)
(1) 3-Methyl-2-oxobutanoic acid + Acetyl-CoA <=> alpha-Isopropylmalate. alpha-Isopropylmalate + CoA <=> Acetyl-CoA + 3-Methyl-2-oxobutanoic acid + H2O (R01213, EC 2.3.3.13). Catalysed by 2-isopropylmalate synthase: leuA (HME9304_03361).
(2) alpha-Isopropylmalate => (2R,3S)-3-Isopropylmalate. alpha-Isopropylmalate <=> 2-Isopropylmaleate + H2O (R03968, EC 4.2.1.33). Catalysed by 3-isopropylmalate/(R)-2-methylmalate dehydratase large subunit: leuC; 3-isopropylmalate/(R)-2-methylmalate dehydratase small subunit: leuD. Then: (2R,3S)-3-Isopropylmalate <=> 2-Isopropylmaleate + H2O (R04001, EC 4.2.1.33). Catalysed by 3-isopropylmalate/(R)-2-methylmalate dehydratase large subunit: leuC; 3-isopropylmalate/(R)-2-methylmalate dehydratase small subunit: leuD.
(3) (2R,3S)-3-Isopropylmalate <=> 4-Methyl-2-oxopentanoate. (2R,3S)-3-Isopropylmalate + NAD+ <=> (2S)-2-Isopropyl-3-oxosuccinate + NADH + H+ (R04426, EC 1.1.1.85). Catalysed by 3-isopropylmalate dehydrogenase: leuB, HME9304_03362. Then: 4-Methyl-2-oxopentanoate + CO2 <=> (2S)-2-Isopropyl-3-oxosuccinate (R01652). Non-enzymatic.

## Fatty acid biosynthesis, initiation (module M00082, complete in this genome)
(1) Acetyl-CoA <=> Malonyl-CoA. ATP + Acetyl-CoA + HCO3- <=> ADP + Orthophosphate + Malonyl-CoA (R00742, EC 6.4.1.2). Catalysed by acetyl-CoA carboxylase, biotin carboxylase subunit: HME9304_01453; acetyl-CoA carboxylase carboxyl transferase subunit alpha: accA (HME9304_02594); acetyl-CoA carboxylase carboxyl transferase subunit beta: accD (HME9304_02337); acetyl-CoA carboxylase biotin carboxyl carrier protein: HME9304_01454.
(2) Malonyl-CoA <=> Malonyl-[acyl-carrier protein]. Malonyl-CoA + Acyl-carrier protein <=> CoA + Malonyl-[acyl-carrier protein] (R01626, EC 2.3.1.39). Catalysed by [acyl-carrier-protein] S-malonyltransferase: fabD (HME9304_02165).
(3) From the substrate of step 1: Acetyl-CoA <=> Acetyl-[acyl-carrier protein]. Reaction R01624. No gene is listed for this step.
(4) Acetyl-[acyl-carrier protein] + Malonyl-[acyl-carrier protein] <=> Acetoacetyl-[acp]. Reaction R04355 (HME9304_01349, fabB), as in step 1 of module M00083.
Alternative to steps 3-4: Acetyl-CoA + Malonyl-[acyl-carrier protein] <=> Acetoacetyl-[acp]. Acetyl-CoA + Malonyl-[acyl-carrier protein] <=> Acetoacetyl-[acp] + CoA + CO2 (R10707, EC 2.3.1.180). Catalysed by 3-oxoacyl-[acyl-carrier-protein] synthase III: fabH (HME9304_00849), HME9304_01455, HME9304_02515.

## dTDP-L-Rha biosynthesis, Glc-1P => dTDP-L-Rha (module M00793, complete in this genome)
(1) D-Glucose 1-phosphate <=> dTDP-glucose. dTTP + D-Glucose 1-phosphate <=> Diphosphate + dTDP-glucose (R02328, EC 2.7.7.24). Catalysed by glucose-1-phosphate thymidylyltransferase: glgC (HME9304_00711), HME9304_01588, HME9304_02000.
(2) dTDP-glucose <=> dTDP-4-oxo-6-deoxy-D-glucose. dTDP-glucose <=> dTDP-4-oxo-6-deoxy-D-glucose + H2O (R06513, EC 4.2.1.46). Catalysed by dTDP-glucose 4,6-dehydratase: HME9304_01556, HME9304_01999.
(3) dTDP-4-oxo-6-deoxy-D-glucose <=> dTDP-4-dehydro-beta-L-rhamnose (R06514, EC 5.1.3.13). Catalysed by dTDP-4-dehydrorhamnose 3,5-epimerase: rfbC (HME9304_02001).
(4) dTDP-4-dehydro-beta-L-rhamnose <=> dTDP-L-rhamnose. dTDP-L-rhamnose + NADP+ <=> dTDP-4-dehydro-beta-L-rhamnose + NADPH + H+ (R02777, EC 1.1.1.133). Catalysed by dTDP-4-dehydrorhamnose reductase: rfbD (HME9304_02002).
